Fatty acid metabolism - Lacticaseibacillus paracasei N1115
KEGG pathway lpq01212
Organism: Lacticaseibacillus paracasei N1115 (Prokaryotes > Bacteria > Bacilli > Lacticaseibacillus)
The steps and any description are KEGG's general ones. This genome's genes are matched to them by orthology.
Class: Pathway map

[Fatty acid biosynthesis, elongation (module M00083, complete in this genome)]
(1) Acetyl-[acyl-carrier protein] + Malonyl-[acyl-carrier protein] => Acetoacetyl-[acp]. Acetyl-[acyl-carrier protein] + Malonyl-[acyl-carrier protein] <=> Acetoacetyl-[acp] + CO2 + Acyl-carrier protein (R04355, EC 2.3.1.179). Catalysed by 3-oxoacyl-[acyl-carrier-protein] synthase II: AF91_03190.
(2) Acetoacetyl-[acp] => (3R)-3-Hydroxybutanoyl-[acyl-carrier protein]. (3R)-3-Hydroxybutanoyl-[acyl-carrier protein] + NADP+ <=> Acetoacetyl-[acp] + NADPH + H+ (R04533, EC 1.1.1.100). Catalysed by 3-oxoacyl-[acyl-carrier protein] reductase: AF91_03185, AF91_03450, AF91_09320.
(3) (3R)-3-Hydroxybutanoyl-[acyl-carrier protein] => But-2-enoyl-[acyl-carrier protein]. (3R)-3-Hydroxybutanoyl-[acyl-carrier protein] <=> But-2-enoyl-[acyl-carrier protein] + H2O (R04428, EC 4.2.1.59). Catalysed by 3-hydroxyacyl-[acyl-carrier-protein] dehydratase: AF91_03155, AF91_03200.
(4) But-2-enoyl-[acyl-carrier protein] => Butyryl-[acp]. Butyryl-[acp] + NAD+ <=> But-2-enoyl-[acyl-carrier protein] + NADH + H+ (R04429, EC 1.3.1.9). Catalysed by enoyl-[acyl-carrier protein] reductase II: AF91_03175.
(5) Butyryl-[acp] + Malonyl-[acyl-carrier protein] => 3-Oxohexanoyl-[acp]. Butyryl-[acp] + Malonyl-[acyl-carrier protein] <=> 3-Oxohexanoyl-[acp] + CO2 + Acyl-carrier protein (R04952, EC 2.3.1.179). Catalysed by 3-oxoacyl-[acyl-carrier-protein] synthase II: AF91_03190.
(6) 3-Oxohexanoyl-[acp] => (3R)-3-Hydroxyhexanoyl-[acyl-carrier protein]. (3R)-3-Hydroxyhexanoyl-[acyl-carrier protein] + NADP+ <=> 3-Oxohexanoyl-[acp] + NADPH + H+ (R04953, EC 1.1.1.100). Catalysed by 3-oxoacyl-[acyl-carrier protein] reductase: AF91_03185, AF91_03450, AF91_09320.
(7) (3R)-3-Hydroxyhexanoyl-[acyl-carrier protein] => trans-Hex-2-enoyl-[acp]. (3R)-3-Hydroxyhexanoyl-[acyl-carrier protein] <=> trans-Hex-2-enoyl-[acp] + H2O (R04954, EC 4.2.1.59). Catalysed by 3-hydroxyacyl-[acyl-carrier-protein] dehydratase: AF91_03155, AF91_03200.
(8) trans-Hex-2-enoyl-[acp] => Hexanoyl-[acp]. Hexanoyl-[acp] + NAD+ <=> trans-Hex-2-enoyl-[acp] + NADH + H+ (R04955, EC 1.3.1.9). Catalysed by enoyl-[acyl-carrier protein] reductase II: AF91_03175.
(9) Hexanoyl-[acp] + Malonyl-[acyl-carrier protein] => 3-Oxooctanoyl-[acp]. Hexanoyl-[acp] + Malonyl-[acyl-carrier protein] <=> 3-Oxooctanoyl-[acp] + CO2 + Acyl-carrier protein (R04957, EC 2.3.1.179). Catalysed by 3-oxoacyl-[acyl-carrier-protein] synthase II: AF91_03190.
(10) 3-Oxooctanoyl-[acp] => (3R)-3-Hydroxyoctanoyl-[acyl-carrier protein]. (3R)-3-Hydroxyoctanoyl-[acyl-carrier protein] + NADP+ <=> 3-Oxooctanoyl-[acp] + NADPH + H+ (R04536, EC 1.1.1.100). Catalysed by 3-oxoacyl-[acyl-carrier protein] reductase: AF91_03185, AF91_03450, AF91_09320.
(11) (3R)-3-Hydroxyoctanoyl-[acyl-carrier protein] => trans-Oct-2-enoyl-[acp]. (3R)-3-Hydroxyoctanoyl-[acyl-carrier protein] <=> trans-Oct-2-enoyl-[acp] + H2O (R04537, EC 4.2.1.59). Catalysed by 3-hydroxyacyl-[acyl-carrier-protein] dehydratase: AF91_03155, AF91_03200.
(12) trans-Oct-2-enoyl-[acp] => Octanoyl-[acp]. Octanoyl-[acp] + NAD+ <=> trans-Oct-2-enoyl-[acp] + NADH + H+ (R04958, EC 1.3.1.9). Catalysed by enoyl-[acyl-carrier protein] reductase II: AF91_03175.
(13) Octanoyl-[acp] + Malonyl-[acyl-carrier protein] => 3-Oxodecanoyl-[acp]. Octanoyl-[acp] + Malonyl-[acyl-carrier protein] <=> 3-Oxodecanoyl-[acp] + CO2 + Acyl-carrier protein (R04960, EC 2.3.1.179). Catalysed by 3-oxoacyl-[acyl-carrier-protein] synthase II: AF91_03190.
(14) 3-Oxodecanoyl-[acp] => (3R)-3-Hydroxydecanoyl-[acyl-carrier protein]. (3R)-3-Hydroxydecanoyl-[acyl-carrier protein] + NADP+ <=> 3-Oxodecanoyl-[acp] + NADPH (R04534, EC 1.1.1.100). Catalysed by 3-oxoacyl-[acyl-carrier protein] reductase: AF91_03185, AF91_03450, AF91_09320.
(15) (3R)-3-Hydroxydecanoyl-[acyl-carrier protein] => trans-Dec-2-enoyl-[acp]. (3R)-3-Hydroxydecanoyl-[acyl-carrier protein] <=> trans-Dec-2-enoyl-[acp] + H2O (R04535, EC 4.2.1.59). Catalysed by 3-hydroxyacyl-[acyl-carrier-protein] dehydratase: AF91_03155, AF91_03200.
(16) trans-Dec-2-enoyl-[acp] => Decanoyl-[acp]. Decanoyl-[acp] + NAD+ <=> trans-Dec-2-enoyl-[acp] + NADH + H+ (R04961, EC 1.3.1.9). Catalysed by enoyl-[acyl-carrier protein] reductase II: AF91_03175.
(17) Decanoyl-[acp] + Malonyl-[acyl-carrier protein] => 3-Oxododecanoyl-[acp]. Decanoyl-[acp] + Malonyl-[acyl-carrier protein] <=> 3-Oxododecanoyl-[acp] + CO2 + Acyl-carrier protein (R04963, EC 2.3.1.179). Catalysed by 3-oxoacyl-[acyl-carrier-protein] synthase II: AF91_03190.
(18) 3-Oxododecanoyl-[acp] => (3R)-3-Hydroxydodecanoyl-[acyl-carrier protein]. (3R)-3-Hydroxydodecanoyl-[acyl-carrier protein] + NADP+ <=> 3-Oxododecanoyl-[acp] + NADPH + H+ (R04964, EC 1.1.1.100). Catalysed by 3-oxoacyl-[acyl-carrier protein] reductase: AF91_03185, AF91_03450, AF91_09320.
(19) (3R)-3-Hydroxydodecanoyl-[acyl-carrier protein] => trans-Dodec-2-enoyl-[acp]. (3R)-3-Hydroxydodecanoyl-[acyl-carrier protein] <=> trans-Dodec-2-enoyl-[acp] + H2O (R04965, EC 4.2.1.59). Catalysed by 3-hydroxyacyl-[acyl-carrier-protein] dehydratase: AF91_03155, AF91_03200.
(20) trans-Dodec-2-enoyl-[acp] => Dodecanoyl-[acyl-carrier protein]. Dodecanoyl-[acyl-carrier protein] + NAD+ <=> trans-Dodec-2-enoyl-[acp] + NADH + H+ (R04724, EC 1.3.1.9). Catalysed by enoyl-[acyl-carrier protein] reductase II: AF91_03175.
(21) Dodecanoyl-[acyl-carrier protein] + Malonyl-[acyl-carrier protein] => 3-Oxotetradecanoyl-[acp]. Dodecanoyl-[acyl-carrier protein] + Malonyl-[acyl-carrier protein] <=> 3-Oxotetradecanoyl-[acp] + CO2 + Acyl-carrier protein (R04726, EC 2.3.1.179). Catalysed by 3-oxoacyl-[acyl-carrier-protein] synthase II: AF91_03190.
(22) 3-Oxotetradecanoyl-[acp] => (3R)-3-Hydroxytetradecanoyl-[acyl-carrier protein]. (3R)-3-Hydroxytetradecanoyl-[acyl-carrier protein] + NADP+ <=> 3-Oxotetradecanoyl-[acp] + NADPH + H+ (R04566, EC 1.1.1.100). Catalysed by 3-oxoacyl-[acyl-carrier protein] reductase: AF91_03185, AF91_03450, AF91_09320.
(23) (3R)-3-Hydroxytetradecanoyl-[acyl-carrier protein] => trans-Tetradec-2-enoyl-[acp]. (3R)-3-Hydroxytetradecanoyl-[acyl-carrier protein] <=> trans-Tetradec-2-enoyl-[acp] + H2O (R04568, EC 4.2.1.59). Catalysed by 3-hydroxyacyl-[acyl-carrier-protein] dehydratase: AF91_03155, AF91_03200.
(24) trans-Tetradec-2-enoyl-[acp] => Tetradecanoyl-[acp]. Tetradecanoyl-[acp] + NAD+ <=> trans-Tetradec-2-enoyl-[acp] + NADH + H+ (R04966, EC 1.3.1.9). Catalysed by enoyl-[acyl-carrier protein] reductase II: AF91_03175.
(25) Tetradecanoyl-[acp] + Malonyl-[acyl-carrier protein] => 3-Oxohexadecanoyl-[acp]. Tetradecanoyl-[acp] + Malonyl-[acyl-carrier protein] <=> 3-Oxohexadecanoyl-[acp] + CO2 + Acyl-carrier protein (R04968, EC 2.3.1.179). Catalysed by 3-oxoacyl-[acyl-carrier-protein] synthase II: AF91_03190.
(26) 3-Oxohexadecanoyl-[acp] => (3R)-3-Hydroxypalmitoyl-[acyl-carrier protein]. (3R)-3-Hydroxypalmitoyl-[acyl-carrier protein] + NADP+ <=> 3-Oxohexadecanoyl-[acp] + NADPH + H+ (R04543, EC 1.1.1.100). Catalysed by 3-oxoacyl-[acyl-carrier protein] reductase: AF91_03185, AF91_03450, AF91_09320.
(27) (3R)-3-Hydroxypalmitoyl-[acyl-carrier protein] => trans-Hexadec-2-enoyl-[acp]. (3R)-3-Hydroxypalmitoyl-[acyl-carrier protein] <=> trans-Hexadec-2-enoyl-[acp] + H2O (R04544, EC 4.2.1.59). Catalysed by 3-hydroxyacyl-[acyl-carrier-protein] dehydratase: AF91_03155, AF91_03200.
(28) trans-Hexadec-2-enoyl-[acp] => Hexadecanoyl-[acp]. Hexadecanoyl-[acp] + NAD+ <=> trans-Hexadec-2-enoyl-[acp] + NADH + H+ (R04969, EC 1.3.1.9). Catalysed by enoyl-[acyl-carrier protein] reductase II: AF91_03175.

[Fatty acid biosynthesis, initiation (module M00082, complete in this genome)]
(1) Acetyl-CoA => Malonyl-CoA. ATP + Acetyl-CoA + HCO3- <=> ADP + Orthophosphate + Malonyl-CoA (R00742, EC 6.4.1.2). Catalysed by acetyl-CoA carboxylase, biotin carboxylase subunit: AF91_03205; acetyl-CoA carboxylase carboxyl transferase subunit alpha: AF91_03215; acetyl-CoA carboxylase carboxyl transferase subunit beta: AF91_03210; acetyl-CoA carboxylase biotin carboxyl carrier protein: AF91_03195.
(2) Malonyl-CoA => Malonyl-[acyl-carrier protein]. Malonyl-CoA + Acyl-carrier protein <=> CoA + Malonyl-[acyl-carrier protein] (R01626, EC 2.3.1.39). Catalysed by [acyl-carrier-protein] S-malonyltransferase: AF91_03180.
(3) From the substrate of step 1: Acetyl-CoA => Acetyl-[acyl-carrier protein]. Reaction R01624. No gene is listed for this step.
(4) Acetyl-[acyl-carrier protein] + Malonyl-[acyl-carrier protein] => Acetoacetyl-[acp]. Reaction R04355 (AF91_03190), as in step 1 of module M00083.
- Alternative to steps 3-4: Acetyl-CoA + Malonyl-[acyl-carrier protein] => Acetoacetyl-[acp]. Acetyl-CoA + Malonyl-[acyl-carrier protein] <=> Acetoacetyl-[acp] + CoA + CO2 (R10707, EC 2.3.1.180). Catalysed by 3-oxoacyl-[acyl-carrier-protein] synthase III: AF91_03165.

[Further reactions]
- 3-Oxohexanoyl-CoA <=> Butanoyl-CoA + Acetyl-CoA. Acetyl-CoA + Butanoyl-CoA <=> CoA + 3-Oxohexanoyl-CoA (R01177, EC 2.3.1.9). Catalysed by acetyl-CoA C-acetyltransferase: AF91_04945.
- Acetoacetyl-CoA <=> Acetyl-CoA. 2 Acetyl-CoA <=> CoA + Acetoacetyl-CoA (R00238, EC 2.3.1.9). Catalysed by acetyl-CoA C-acetyltransferase: AF91_04945.
- Hexadecanoyl-[acp] => 3-Oxostearoyl-[acp]. Hexadecanoyl-[acp] + Malonyl-[acyl-carrier protein] <=> 3-Oxostearoyl-[acp] + Acyl-carrier protein + CO2 (R07762, EC 2.3.1.179). Catalysed by 3-oxoacyl-[acyl-carrier-protein] synthase II: AF91_03190.
- 3-Oxostearoyl-[acp] => (3R)-3-Hydroxyoctadecanoyl-[acyl-carrier protein]. 3-Oxostearoyl-[acp] + NADPH + H+ <=> (3R)-3-Hydroxyoctadecanoyl-[acyl-carrier protein] + NADP+ (R07763, EC 1.1.1.100). Catalysed by 3-oxoacyl-[acyl-carrier protein] reductase: AF91_03185, AF91_03450, AF91_09320.
- (3R)-3-Hydroxyoctadecanoyl-[acyl-carrier protein] => (2E)-Octadecenoyl-[acp]. (3R)-3-Hydroxyoctadecanoyl-[acyl-carrier protein] <=> (2E)-Octadecenoyl-[acp] + H2O (R07764, EC 2.3.1.-, 4.2.1.-). Catalysed by 3-hydroxyacyl-[acyl-carrier-protein] dehydratase: AF91_03155, AF91_03200.
- (2E)-Octadecenoyl-[acp] => Octadecanoyl-[acyl-carrier protein]. (2E)-Octadecenoyl-[acp] + NADH + H+ <=> Octadecanoyl-[acyl-carrier protein] + NAD+ (R07765, EC 1.3.1.9). Catalysed by enoyl-[acyl-carrier protein] reductase II: AF91_03175.

[Modules complete in this genome]
- Fatty acid biosynthesis, initiation (M00082)
- Fatty acid biosynthesis, elongation (M00083)
